AGORA2 Campylobacter jejuni subsp jejuni LMG 9879: Vitamin B12 metabolism
Organism: Campylobacter jejuni subsp jejuni LMG 9879
11 reactions and 2 genes.

reaction | equation | compartment | EC | gene rule | PMID
adenosylcobinamide amidohydrolase | adenosyl-cobyric acid + 1-Aminopropan-2-ol <-> Adenosyl cobinamide + H2O | cytosol | 3.5.1.90 | WP_002859688.1 | -
Adenosyl cobinamide kinase | Adenosyl cobinamide + ATP -> Adenosyl cobinamide phosphate + ADP + H+ | cytosol | 2.7.1.156 | - | -
Adenosyl cobinamide phosphate guanyltransferase | Adenosyl cobinamide phosphate + GTP + H+ -> Adenosine-GDP-cobinamide + Diphosphate | cytosol | 2.7.1.156 | - | -
Adenosylcobalamin 5-phosphate synthase | Adenosine-GDP-cobinamide + N1-(alpha-D-ribosyl)-5,6-dimethylbenzimidazole -> Adenosylcobalamin + GMP + H+ | cytosol | 3.1.3.73 | - | -
Cobinamide adenyltransferase | ATP + Cobinamide + H+ <-> Adenosyl cobinamide + triphosphate(5-) | cytosol | 2.5.1.17 | - | -
Oxygen Independent coproporphyrinogen-III oxidase | 2 S-Adenosyl-L-methionine + Coproporphyrinogen III -> 2 CO2 + 2 5-Deoxyadenosine + 2 L-methionine + Protoporphyrinogen IX | cytosol | 1.3.99.22 | CJE120_RS02105 | -
protoporphyrinogen oxidase (anaerobic) | 3 Fumarate + Protoporphyrinogen IX -> Protoporphyrin + 3 Succinate | cytosol | 1.3.3.4 | - | -
alpha-ribazole 5-phosphate phosphatase | N1-(5-Phospho-alpha-D-ribosyl)-5,6-dimethylbenzimidazole + H2O -> phosphate + N1-(alpha-D-ribosyl)-5,6-dimethylbenzimidazole | cytosol | 3.1.3.- | - | -
uroporphyrinogen methyltransferase | 2 S-Adenosyl-L-methionine + Uroporphyrinogen III -> 2 S-Adenosyl-L-homocysteine + dihydrosirohydrochlorin + H+ | cytosol | 2.1.1.107 | - | -
sirohydrochlorin dehydrogenase (NAD) | dihydrosirohydrochlorin + NAD+ -> H+ + NADH + sirohydrochlorin | cytosol | 1.3.1.76, 2.1.1.107 | - | -
sirohydrochlorin ferrochelatase | Fe2+ + sirohydrochlorin -> 3 H+ + Siroheme | cytosol | 2.1.1.107, 1.3.1.76, 4.99.1.4 | - | -